Gut microbiome atlas model msp_0593: Nitrotoluene degradation
Organism: Bacteroidales bacterium CIM:MAG 858 (metagenomic species pangenome msp_0593)
3 reactions.
The model file names no subsystems; reactions are grouped by the subsystem or pathway that their identifiers have in BiGG, VMH, KEGG or MetaCyc, so a group may be only a fragment of its pathway.

1. rxn07804, EC 1.-.-.-
   2 NADPH + 2 H+ + Trinitrotoluene => H2O + 2 NADP + 4-Hydroxylamino-2,6-dinitrotoluene  (cytosol)

2. rxn07807, EC 1.-.-.-
   2 NADH + 2 H+ + Trinitrotoluene => H2O + 2 NAD + 4-Hydroxylamino-2,6-dinitrotoluene  (cytosol)

3. rxn07832, EC 1.-.-.-
   2 NADH + 2 H+ + Trinitrotoluene <=> H2O + 2 NAD + 2-Hydroxylamino-4,6-dinitrotoluene  (cytosol)